One subsystem of KBase model GCF_001046955.1, a genome-scale metabolic model of Marinovum algicola DG 898: 23 reactions and 36 genes.
The model file names no subsystems; reactions are grouped by the subsystem or pathway that their identifiers have in BiGG, VMH, KEGG or MetaCyc, so a group may be only a fragment of its pathway.

- 2-Oxoglutarate + N-Acetylornithine <=> L-Glutamate + 2-Acetamido-5-oxopentanoate in the cytosol. N2-Acetyl-L-ornithine:2-oxoglutarate aminotransferase (EC 2.6.1.11), encoded by MALG_RS12295.
- ATP + L-Glutamate <=> ADP + L-Glutamyl 5-phosphate in the cytosol. ATP:L-glutamate 5-phosphotransferase (EC 2.7.2.11), encoded by MALG_RS07760.
- NADPH + H+ + L-Glutamyl 5-phosphate => NADP + Phosphate + L-Glutamate5-semialdehyde in the cytosol. L-glutamate-5-semialdehyde:NADP+ 5-oxidoreductase (phosphorylating) (EC 1.2.1.41), encoded by MALG_RS07765.
- L-Glutamate5-semialdehyde => H2O + H+ + 1-Pyrroline-5-carboxylate in the cytosol. L-glutamate 5-semialdehyde dehydratase (spontaneous), no gene assigned.
- FAD + L-Proline <=> FADH2 + 1-Pyrroline-5-carboxylate in the cytosol. Proline dehydrogenase (EC 1.5.99.8), encoded by MALG_RS14205.
- NADP + L-Proline <=> NADPH + 2 H+ + 1-Pyrroline-5-carboxylate in the cytosol. L-Proline:NADP+ 5-oxidoreductase (EC 1.5.1.2), encoded by MALG_RS02860.
- NAD + L-Proline <=> NADH + 2 H+ + 1-Pyrroline-5-carboxylate in the cytosol. L-Proline:NAD+ 5-oxidoreductase (EC 1.5.1.2), encoded by MALG_RS02860.
- H2O + NAD + L-Glutamate5-semialdehyde => NADH + L-Glutamate + 2 H+ in the cytosol. L-Glutamate 5-semialdehyde:NAD+ oxidoreductase (EC 1.2.1.88, 1.5.1.12), encoded by MALG_RS14205.
- Acetyl-CoA + L-Glutamate => CoA + H+ + N-Acetyl-L-glutamate in the cytosol. Acetyl-CoA:L-glutamate N-acetyltransferase (EC 2.3.1.1), encoded by MALG_RS16905.
- L-Glutamate + N-Acetylornithine <=> Ornithine + N-Acetyl-L-glutamate in the cytosol. N2-Acetyl-L-ornithine:L-glutamate N-acetyltransferase (EC 2.3.1.35), encoded by MALG_RS16905.
- Ornithine => NH3 + L-Proline in the cytosol. L-ornithine ammonia-lyase (cyclizing; L-proline-forming) (EC 4.3.1.12), encoded by MALG_RS01675 and MALG_RS01050 and MALG_RS07970 and MALG_RS21390.
- H2O + N-Acetylornithine <=> Acetate + Ornithine in the cytosol. N2-Acetyl-L-ornithine amidohydrolase (EC 3.5.1.14, 3.5.1.16), encoded by MALG_RS16070 and MALG_RS01915.
- Ornithine + Carbamoylphosphate => Phosphate + H+ + Citrulline in the cytosol. Carbamoyl-phosphate:L-ornithine carbamoyltransferase (EC 2.1.3.3), encoded by MALG_RS12290.
- Ornithine + H+ => CO2 + Putrescine in the cytosol. L-ornithine carboxy-lyase (putrescine-forming) (EC 4.1.1.17), no gene assigned.
- ATP + N-Acetyl-L-glutamate <=> ADP + n-acetylglutamyl-phosphate in the cytosol. ATP:N-acetyl-L-glutamate 5-phosphotransferase (EC 2.7.2.8), encoded by MALG_RS02410.
- NADPH + H+ + n-acetylglutamyl-phosphate => NADP + Phosphate + 2-Acetamido-5-oxopentanoate in the cytosol. N-acetyl-L-glutamate-5-semialdehyde:NADP+ 5-oxidoreductase (phosphrylating) (EC 1.2.1.38), encoded by MALG_RS09435.
- H2O + 4-Guanidinobutanamide => NH3 + 4-Guanidinobutanoate in the cytosol. 4-Guanidinobutanamide amidohydrolase (EC 3.5.1.4), encoded by MALG_RS04420 and MALG_RS05590 and MALG_RS17295.
- H2O + L-Arginine => Ornithine + Urea in the cytosol. L-Arginine amidinohydrolase (EC 3.5.3.1), encoded by MALG_RS07975.
- FAD + trans-4-Hydroxy-L-proline <=> FADH2 + 3-Hydroxy-L-1-pyrroline-5-carboxylate in the cytosol. trans-4-Hydroxy-L-proline:(acceptor) oxidoreductase (EC 1.5.-.-), encoded by MALG_RS14205.
- H2O + Agmatine => Urea + Putrescine in the cytosol. Agmatine amidinohydrolase (EC 3.5.3.11), encoded by MALG_RS06735.
- H2O + NADP + 4-Aminobutanal => NADPH + 2 H+ + GABA in the cytosol. 4-Aminobutyraldehyde:NAD+ oxidoreductase (EC 1.2.1.3), encoded by MALG_RS05620 and MALG_RS03760 and MALG_RS00310 and MALG_RS23460 and MALG_RS18675 and MALG_RS21585 and MALG_RS23630 and MALG_RS23940 and MALG_RS01895 and MALG_RS04655 and MALG_RS03700 and MALG_RS16830 and MALG_RS16940 and MALG_RS09745.
- H2O + NAD + 4-Aminobutanal => NADH + 2 H+ + GABA in the cytosol. 4-aminobutanal:NAD+ 1-oxidoreductase (EC 1.2.1.-, 1.2.1.19, 1.2.1.3), encoded by MALG_RS05620 and MALG_RS03760 and MALG_RS00310 and MALG_RS23460 and MALG_RS23630 and MALG_RS18675 and MALG_RS21585 and MALG_RS23940 and MALG_RS01895 and MALG_RS04655 and MALG_RS03700 and MALG_RS16830 and MALG_RS16940 and MALG_RS09745.
- H2O + 3 H+ + Allophanate => 2 CO2 + 2 NH3 in the cytosol. Urea-1-carboxylate amidohydrolase (EC 3.5.1.54), encoded by MALG_RS05685 and MALG_RS05690.

Genes: MALG_RS07760, MALG_RS16905, MALG_RS01675, MALG_RS01050, MALG_RS07970, MALG_RS21390, MALG_RS14205, MALG_RS12295, MALG_RS04420, MALG_RS05590, MALG_RS17295, MALG_RS02410, MALG_RS07975, MALG_RS02860, MALG_RS16070, MALG_RS01915, MALG_RS06735, MALG_RS05620, MALG_RS03760, MALG_RS00310, MALG_RS23460, MALG_RS18675, MALG_RS21585, MALG_RS23630, MALG_RS23940, MALG_RS01895, MALG_RS04655, MALG_RS03700, MALG_RS16830, MALG_RS16940, MALG_RS09745, MALG_RS07765, MALG_RS09435, MALG_RS05685, MALG_RS05690, MALG_RS12290

Subsystem: Arginine and proline metabolism